HepG2_ecModel_batch_MEM (SysBioChalmers/EnzymeConstrained_humanModels): Transport (part 20 of 70)
Organism: an organism or community that the file does not name
16366 reactions and 2060 genes.
The model file names no subsystems; reactions are grouped by the subsystem or pathway that their identifiers have in BiGG, VMH, KEGG or MetaCyc, so a group may be only a fragment of its pathway.

- 3.38753e-05 prot_P19971 [extracellular] + pmet_HMR_4695_REV [cytosol] → 2-deoxy-D-ribose-1-phosphate [cytosol] + adenine [cytosol]. (reversible) (No1), no gene assigned.
- 3.38753e-05 prot_P19971 [extracellular] + pmet_HMR_4709_REV [cytosol] → 2-deoxy-D-ribose-1-phosphate [cytosol] + hypoxanthine [cytosol]. (reversible) (No1), no gene assigned.
- 3.38753e-05 prot_P19971 [extracellular] + pmet_HMR_4485_REV [cytosol] → 2-deoxy-D-ribose-1-phosphate [cytosol] + thymine [cytosol]. (reversible) (No1), no gene assigned.
- 138.754 prot_pool [peroxisome] → prot_P20020 [extracellular]. draw_prot_P20020, encoded by ATP2B1.
- 117.021 prot_pool [peroxisome] → prot_P20594 [extracellular]. draw_prot_P20594, encoded by NPR2.
- pmet_HMR_4000 [cytosol] + 9.67867e-06 prot_P20594 [extracellular] → cAMP [cytosol] + PPi [cytosol]. (No2), no gene assigned.
- 9.67867e-06 prot_P20594 [extracellular] + pmet_HMR_4022 [cytosol] → cGMP [cytosol] + PPi [cytosol]. (No2), no gene assigned.
- 16.762 prot_pool [peroxisome] → prot_P20674 [extracellular]. draw_prot_P20674, encoded by COX5A.
- pmet_HMR_6914 [mitochondria] + 9.25926e-05 prot_P20674 [extracellular] → 4 ferricytochrome C [mitochondria] + 4 H+ [cytosol] + 2 H2O [mitochondria]. (No13), no gene assigned.
- 53.9259 prot_pool [peroxisome] → prot_P20711 [extracellular]. draw_prot_P20711, encoded by DDC.
- 3-hydroxy-L-kynurenine [cytosol] + 0.000112007 prot_P20711 [extracellular] → 3-hydroxykynurenamine [cytosol] + CO2 [cytosol]. (No1), encoded by DDC.
- phenylalanine [cytosol] + 0.000112007 prot_P20711 [extracellular] → CO2 [cytosol] + phenethylamine [cytosol]. (No1), encoded by DDC.
- tryptophan [cytosol] + 0.000112007 prot_P20711 [extracellular] → CO2 [cytosol] + tryptamine [cytosol]. (No1), encoded by DDC.
- L-dopa [cytosol] + 0.00396825 prot_P20711 [extracellular] → CO2 [cytosol] + dopamine [cytosol]. (No1), encoded by DDC.
- salsolinol-1-carboxylate [cytosol] + 0.000112007 prot_P20711 [extracellular] → 1,2-dehydrosalsolinol [cytosol] + CO2 [cytosol] + 2 H+ [cytosol]. (No1), encoded by DDC.
- 94.2526 prot_pool [peroxisome] → prot_P20807 [extracellular]. draw_prot_P20807, encoded by CAPN3.
- 57.108 prot_pool [peroxisome] → prot_P20815 [extracellular]. draw_prot_P20815, encoded by CYP3A5.
- pmet_HMR_2455 [cytosol] + 2.17865e-05 prot_P20815 [extracellular] → 9(10)-EpOME [cytosol] + H2O [cytosol] + NADP+ [cytosol]. (No2), no gene assigned.
- 2.17865e-05 prot_P20815 [extracellular] + pmet_HMR_2456 [endoplasmic reticulum] → 9(10)-EpOME [endoplasmic reticulum] + H2O [endoplasmic reticulum] + NADP+ [endoplasmic reticulum]. (No2), no gene assigned.
- 2.17865e-05 prot_P20815 [extracellular] + pmet_HMR_2457 [cytosol] → 12(13)-EpOME [cytosol] + H2O [cytosol] + NADP+ [cytosol]. (No2), no gene assigned.
- 2.17865e-05 prot_P20815 [extracellular] + pmet_HMR_2458 [endoplasmic reticulum] → 12(13)-EpOME [endoplasmic reticulum] + H2O [endoplasmic reticulum] + NADP+ [endoplasmic reticulum]. (No2), no gene assigned.
- 2.17865e-05 prot_P20815 [extracellular] + pmet_HMR_0931 [cytosol] → 7-HETE [cytosol] + H2O [cytosol] + NADP+ [cytosol]. (No2), no gene assigned.
- 2.17865e-05 prot_P20815 [extracellular] + pmet_HMR_0932 [cytosol] → 8-HETE [cytosol] + H2O [cytosol] + NADP+ [cytosol]. (No2), no gene assigned.
- 2.17865e-05 prot_P20815 [extracellular] + pmet_HMR_0933 [cytosol] → 9-HETE [cytosol] + H2O [cytosol] + NADP+ [cytosol]. (No2), no gene assigned.
- 2.17865e-05 prot_P20815 [extracellular] + pmet_HMR_0934 [cytosol] → 10-HETE [cytosol] + H2O [cytosol] + NADP+ [cytosol]. (No2), no gene assigned.
- 2.17865e-05 prot_P20815 [extracellular] + pmet_HMR_0935 [cytosol] → 11-HETE [cytosol] + H2O [cytosol] + NADP+ [cytosol]. (No2), no gene assigned.
- 2.17865e-05 prot_P20815 [extracellular] + pmet_HMR_0936 [cytosol] → 13-HETE [cytosol] + H2O [cytosol] + NADP+ [cytosol]. (No2), no gene assigned.
- 2.17865e-05 prot_P20815 [extracellular] + pmet_HMR_0937 [cytosol] → 16(R)-HETE [cytosol] + H2O [cytosol] + NADP+ [cytosol]. (No2), no gene assigned.
- 2.17865e-05 prot_P20815 [extracellular] + pmet_HMR_0938 [cytosol] → 17-HETE [cytosol] + H2O [cytosol] + NADP+ [cytosol]. (No2), no gene assigned.
- 2.17865e-05 prot_P20815 [extracellular] + pmet_HMR_0939 [cytosol] → 18-HETE [cytosol] + H2O [cytosol] + NADP+ [cytosol]. (No2), no gene assigned.
- 2.17865e-05 prot_P20815 [extracellular] + pmet_HMR_0940 [cytosol] → 19(S)-HETE [cytosol] + H2O [cytosol] + NADP+ [cytosol]. (No2), no gene assigned.
- 2.17865e-05 prot_P20815 [extracellular] + pmet_HMR_0942 [cytosol] → 5,6-EET [cytosol] + H2O [cytosol] + NADP+ [cytosol]. (No2), no gene assigned.
- 2.26943e-06 prot_P20815 [extracellular] + pmet_HMR_0943 [cytosol] → 5,6-EET [cytosol] + FAD [cytosol] + H2O [cytosol]. (No2), no gene assigned.
- 2.26943e-06 prot_P20815 [extracellular] + pmet_HMR_0944 [endoplasmic reticulum] → 5,6-EET [endoplasmic reticulum] + FAD [endoplasmic reticulum] + H2O [endoplasmic reticulum]. (No2), no gene assigned.
- 2.17865e-05 prot_P20815 [extracellular] + pmet_HMR_0946 [cytosol] → 8,9-EET [cytosol] + H2O [cytosol] + NADP+ [cytosol]. (No2), no gene assigned.
- 2.26943e-06 prot_P20815 [extracellular] + pmet_HMR_0947 [cytosol] → 8,9-EET [cytosol] + FAD [cytosol] + H2O [cytosol]. (No2), no gene assigned.
- 2.26943e-06 prot_P20815 [extracellular] + pmet_HMR_0948 [endoplasmic reticulum] → 8,9-EET [endoplasmic reticulum] + FAD [endoplasmic reticulum] + H2O [endoplasmic reticulum]. (No2), no gene assigned.
- 2.17865e-05 prot_P20815 [extracellular] + pmet_HMR_0950 [cytosol] → 11,12-EET [cytosol] + H2O [cytosol] + NADP+ [cytosol]. (No2), no gene assigned.
- 2.26943e-06 prot_P20815 [extracellular] + pmet_HMR_0951 [cytosol] → 11,12-EET [cytosol] + FAD [cytosol] + H2O [cytosol]. (No2), no gene assigned.
- 2.17865e-05 prot_P20815 [extracellular] + pmet_HMR_0954 [cytosol] → 14,15-EET [cytosol] + H2O [cytosol] + NADP+ [cytosol]. (No2), no gene assigned.
- 2.26943e-06 prot_P20815 [extracellular] + pmet_HMR_0955 [cytosol] → 14,15-EET [cytosol] + FAD [cytosol] + H2O [cytosol]. (No2), no gene assigned.
- 2.26943e-06 prot_P20815 [extracellular] + pmet_HMR_0956 [endoplasmic reticulum] → 14,15-EET [endoplasmic reticulum] + FAD [endoplasmic reticulum] + H2O [endoplasmic reticulum]. (No2), no gene assigned.
- 2.26943e-06 prot_P20815 [extracellular] + pmet_HMR_0991 [cytosol] → 15H-11,12-EETA [cytosol]. (No2), no gene assigned.
- 2.26943e-06 prot_P20815 [extracellular] + pmet_HMR_0992 [cytosol] → 15H-11,12-EETA [cytosol] + H2O [cytosol]. (No2), no gene assigned.
- 2.26943e-06 prot_P20815 [extracellular] + pmet_HMR_0993 [cytosol] → 15(S)-HPETE [cytosol]. (No2), no gene assigned.
- 2.26943e-06 prot_P20815 [extracellular] + pmet_HMR_0994 [cytosol] → 11h-14,15-EETA [cytosol] + H2O [cytosol]. (No2), no gene assigned.
- 2.17865e-05 prot_P20815 [extracellular] + pmet_HMR_1149 [cytosol] → 6,7-dihydro-5-oxo-LTB4 [cytosol] + NADP+ [cytosol]. (No2), no gene assigned.
- 2.17865e-05 prot_P20815 [extracellular] + pmet_HMR_1150 [mitochondria] → 6,7-dihydro-5-oxo-LTB4 [mitochondria] + NADP+ [mitochondria]. (No2), no gene assigned.
- 2.17865e-05 prot_P20815 [extracellular] + pmet_HMR_1151 [endoplasmic reticulum] → 6,7-dihydro-5-oxo-LTB4 [endoplasmic reticulum] + NADP+ [endoplasmic reticulum]. (No2), no gene assigned.
- 2.17865e-05 prot_P20815 [extracellular] + pmet_HMR_1152 [peroxisome] → 6,7-dihydro-5-oxo-LTB4 [peroxisome] + NADP+ [peroxisome]. (No2), no gene assigned.
- 2.17865e-05 prot_P20815 [extracellular] + pmet_HMR_1153 [cytosol] → 6,7-dihydro-LTB4 [cytosol] + NADP+ [cytosol]. (No2), no gene assigned.
- 2.17865e-05 prot_P20815 [extracellular] + pmet_HMR_1154 [mitochondria] → 6,7-dihydro-LTB4 [mitochondria] + NADP+ [mitochondria]. (No2), no gene assigned.
- 2.17865e-05 prot_P20815 [extracellular] + pmet_HMR_1155 [endoplasmic reticulum] → 6,7-dihydro-LTB4 [endoplasmic reticulum] + NADP+ [endoplasmic reticulum]. (No2), no gene assigned.
- 2.17865e-05 prot_P20815 [extracellular] + pmet_HMR_1156 [peroxisome] → 6,7-dihydro-LTB4 [peroxisome] + NADP+ [peroxisome]. (No2), no gene assigned.
- 2.17865e-05 prot_P20815 [extracellular] + pmet_HMR_1193 [cytosol] → 6,7-dihydro-5-oxo-12-epi-LTB4 [cytosol] + NADP+ [cytosol]. (No2), no gene assigned.
- 2.17865e-05 prot_P20815 [extracellular] + pmet_HMR_1194 [mitochondria] → 6,7-dihydro-5-oxo-12-epi-LTB4 [mitochondria] + NADP+ [mitochondria]. (No2), no gene assigned.
- 2.17865e-05 prot_P20815 [extracellular] + pmet_HMR_1195 [endoplasmic reticulum] → 6,7-dihydro-5-oxo-12-epi-LTB4 [endoplasmic reticulum] + NADP+ [endoplasmic reticulum]. (No2), no gene assigned.
- 2.17865e-05 prot_P20815 [extracellular] + pmet_HMR_1196 [peroxisome] → 6,7-dihydro-5-oxo-12-epi-LTB4 [peroxisome] + NADP+ [peroxisome]. (No2), no gene assigned.
- 2.17865e-05 prot_P20815 [extracellular] + pmet_HMR_7940 [endoplasmic reticulum] → estrone [endoplasmic reticulum] + formate [endoplasmic reticulum] + 2 H2O [endoplasmic reticulum] + NADP+ [endoplasmic reticulum]. (No2), no gene assigned.
- 2.17865e-05 prot_P20815 [extracellular] + pmet_HMR_7941 [endoplasmic reticulum] → estradiol-17beta [endoplasmic reticulum] + formate [endoplasmic reticulum] + 2 H2O [endoplasmic reticulum] + NADP+ [endoplasmic reticulum]. (No2), no gene assigned.
- 2.26943e-06 prot_P20815 [extracellular] + pmet_HMR_2029 [cytosol] → 19-hydroxytestosterone [cytosol] + H2O [cytosol]. (No2), no gene assigned.
- 2.26943e-06 prot_P20815 [extracellular] + pmet_HMR_2030 [cytosol] → 19-oxo-testosterone [cytosol] + 2 H2O [cytosol]. (No2), no gene assigned.
- 2.26943e-06 prot_P20815 [extracellular] + pmet_HMR_2031 [cytosol] → estradiol-17beta [cytosol] + formate [cytosol] + H2O [cytosol]. (No2), no gene assigned.
- 2.26943e-06 prot_P20815 [extracellular] + pmet_HMR_2032 [cytosol] → 19-hydroxyandrostenedione [cytosol] + H2O [cytosol]. (No2), no gene assigned.
- 2.26943e-06 prot_P20815 [extracellular] + pmet_HMR_2033 [cytosol] → 19-oxoandrostenedione [cytosol] + 2 H2O [cytosol]. (No2), no gene assigned.
- 2.26943e-06 prot_P20815 [extracellular] + pmet_HMR_2034 [cytosol] → estrone [cytosol] + formate [cytosol] + H2O [cytosol]. (No2), no gene assigned.
- 2.17865e-05 prot_P20815 [extracellular] + pmet_HMR_2042 [cytosol] → 2-hydroxyestradiol-17beta [cytosol] + H2O [cytosol] + NADP+ [cytosol]. (No2), no gene assigned.
- 55.4053 prot_pool [peroxisome] → prot_P20839 [extracellular]. draw_prot_P20839, encoded by IMPDH1.
- pmet_HMR_4040 [cytosol] + 0.000231481 prot_P20839 [extracellular] → H+ [cytosol] + NADH [cytosol] + xanthosine-5-phosphate [cytosol]. (No1), no gene assigned.
- 37.208 prot_pool [peroxisome] → prot_P20933 [extracellular]. draw_prot_P20933, encoded by AGA.
- H2O [lysosome] + n2m2nmasn [lysosome] + 1.06838e-06 prot_P20933 [extracellular] → L-asparagine [lysosome] + n2m2nm [lysosome]. (No1), encoded by AGA.
- H2O [lysosome] + n2m2nm [lysosome] + 0.000131752 prot_Q8NFI3 [extracellular] → n2m2nmn [lysosome] + N-acetylglucosamine [lysosome]. (No1), encoded by ENGASE.
- 92.706 prot_pool [peroxisome] → prot_P21127 [extracellular]. draw_prot_P21127, encoded by CDK11B.
- pmet_HMR_9577 [cytosol] + 0.000992063 prot_P21127 [extracellular] → ADP [cytosol] + phosphoprotein [cytosol]. (No269), no gene assigned.
- 26.5593 prot_pool [peroxisome] → prot_P21266 [extracellular]. draw_prot_P21266, encoded by GSTM3.
- pmet_HMR_6815 [cytosol] + 2.89352e-08 prot_P21266 [extracellular] → dopaminochrome [cytosol] + GSH [cytosol]. (No6), no gene assigned.
- 2.02758e-07 prot_P21266 [extracellular] + pmet_HMR_1050 [cytosol] → hepoxilin A3-c [cytosol]. (No6), no gene assigned.
- 2.02758e-07 prot_P21266 [extracellular] + pmet_HMR_1054 [peroxisome] → hepoxilin A3-c [peroxisome]. (No6), no gene assigned.
- 2.02758e-07 prot_P21266 [extracellular] + pmet_HMR_1119 [cytosol] → 12-oxo-c-LTB3 [cytosol]. (No6), no gene assigned.
- 2.02758e-07 prot_P21266 [extracellular] + pmet_HMR_1120 [mitochondria] → 12-oxo-c-LTB3 [mitochondria]. (No6), no gene assigned.
- 2.02758e-07 prot_P21266 [extracellular] + pmet_HMR_1121 [endoplasmic reticulum] → 12-oxo-c-LTB3 [endoplasmic reticulum]. (No6), no gene assigned.
- 2.02758e-07 prot_P21266 [extracellular] + pmet_HMR_1122 [peroxisome] → 12-oxo-c-LTB3 [peroxisome]. (No6), no gene assigned.
- 2.89352e-08 prot_P21266 [extracellular] + pmet_HMR_2068 [cytosol] → estrone-2,3-quinone [cytosol] + GSH [cytosol]. (No6), no gene assigned.
- 2.89352e-08 prot_P21266 [extracellular] + pmet_HMR_2069 [mitochondria] → estrone-2,3-quinone [mitochondria] + GSH [mitochondria]. (No6), no gene assigned.
- 2.89352e-08 prot_P21266 [extracellular] + pmet_HMR_2070 [endoplasmic reticulum] → estrone-2,3-quinone [endoplasmic reticulum] + GSH [endoplasmic reticulum]. (No6), no gene assigned.
- 2.89352e-08 prot_P21266 [extracellular] + pmet_HMR_2071 [peroxisome] → estrone-2,3-quinone [peroxisome] + GSH [peroxisome]. (No6), no gene assigned.
- 2.89352e-08 prot_P21266 [extracellular] + pmet_HMR_2072 [cytosol] → estrone-2,3-quinone [cytosol] + GSH [cytosol]. (No6), no gene assigned.
- 2.89352e-08 prot_P21266 [extracellular] + pmet_HMR_2073 [mitochondria] → estrone-2,3-quinone [mitochondria] + GSH [mitochondria]. (No6), no gene assigned.
- 2.89352e-08 prot_P21266 [extracellular] + pmet_HMR_2074 [endoplasmic reticulum] → estrone-2,3-quinone [endoplasmic reticulum] + GSH [endoplasmic reticulum]. (No6), no gene assigned.
- 2.89352e-08 prot_P21266 [extracellular] + pmet_HMR_2075 [peroxisome] → estrone-2,3-quinone [peroxisome] + GSH [peroxisome]. (No6), no gene assigned.
- 2.89352e-08 prot_P21266 [extracellular] + pmet_HMR_2083 [cytosol] → estrone-3,4-quinone [cytosol] + GSH [cytosol]. (No6), no gene assigned.
- 2.89352e-08 prot_P21266 [extracellular] + pmet_HMR_2084 [mitochondria] → estrone-3,4-quinone [mitochondria] + GSH [mitochondria]. (No6), no gene assigned.
- 2.89352e-08 prot_P21266 [extracellular] + pmet_HMR_2085 [endoplasmic reticulum] → estrone-3,4-quinone [endoplasmic reticulum] + GSH [endoplasmic reticulum]. (No6), no gene assigned.
- 2.89352e-08 prot_P21266 [extracellular] + pmet_HMR_2086 [peroxisome] → estrone-3,4-quinone [peroxisome] + GSH [peroxisome]. (No6), no gene assigned.
- 2.02758e-07 prot_P21266 [extracellular] + pmet_HMR_2095 [cytosol] → 4-hydroxy-17beta-estradiol-2-S-glutathione [cytosol]. (No6), no gene assigned.
- 2.02758e-07 prot_P21266 [extracellular] + pmet_HMR_2096 [mitochondria] → 4-hydroxy-17beta-estradiol-2-S-glutathione [mitochondria]. (No6), no gene assigned.
- 2.02758e-07 prot_P21266 [extracellular] + pmet_HMR_2097 [endoplasmic reticulum] → 4-hydroxy-17beta-estradiol-2-S-glutathione [endoplasmic reticulum]. (No6), no gene assigned.
- 2.02758e-07 prot_P21266 [extracellular] + pmet_HMR_2098 [peroxisome] → 4-hydroxy-17beta-estradiol-2-S-glutathione [peroxisome]. (No6), no gene assigned.
- 2.02758e-07 prot_P21266 [extracellular] + pmet_HMR_2106 [cytosol] → 2-hydroxy-17beta-estradiol-4-S-glutathione [cytosol]. (No6), no gene assigned.
- 2.02758e-07 prot_P21266 [extracellular] + pmet_HMR_2107 [mitochondria] → 2-hydroxy-17beta-estradiol-4-S-glutathione [mitochondria]. (No6), no gene assigned.
- 2.02758e-07 prot_P21266 [extracellular] + pmet_HMR_2108 [endoplasmic reticulum] → 2-hydroxy-17beta-estradiol-4-S-glutathione [endoplasmic reticulum]. (No6), no gene assigned.
- 2.02758e-07 prot_P21266 [extracellular] + pmet_HMR_2109 [peroxisome] → 2-hydroxy-17beta-estradiol-4-S-glutathione [peroxisome]. (No6), no gene assigned.
- 2.02758e-07 prot_P21266 [extracellular] + pmet_HMR_2110 [cytosol] → 2-hydroxy-17beta-estradiol-1-S-glutathione [cytosol]. (No6), no gene assigned.
- 2.02758e-07 prot_P21266 [extracellular] + pmet_HMR_2111 [mitochondria] → 2-hydroxy-17beta-estradiol-1-S-glutathione [mitochondria]. (No6), no gene assigned.
- 2.02758e-07 prot_P21266 [extracellular] + pmet_HMR_2112 [endoplasmic reticulum] → 2-hydroxy-17beta-estradiol-1-S-glutathione [endoplasmic reticulum]. (No6), no gene assigned.
- 2.02758e-07 prot_P21266 [extracellular] + pmet_HMR_2113 [peroxisome] → 2-hydroxy-17beta-estradiol-1-S-glutathione [peroxisome]. (No6), no gene assigned.
- 2.02758e-07 prot_P21266 [extracellular] + pmet_HMR_1367 [cytosol] → S-(PGJ2)-glutathione [cytosol]. (No6), no gene assigned.
- 2.02758e-07 prot_P21266 [extracellular] + pmet_HMR_1370 [cytosol] → S-(PGA2)-glutathione [cytosol]. (No6), no gene assigned.
- 2.02758e-07 prot_P21266 [extracellular] + pmet_HMR_1379 [cytosol] → S-(9-deoxy-delta9,12-PGD2)-glutathione [cytosol]. (No6), no gene assigned.
- 2.02758e-07 prot_P21266 [extracellular] + pmet_HMR_1384 [cytosol] → S-(9-deoxy-delta12-PGD2)-glutathione [cytosol]. (No6), no gene assigned.
- 2.02758e-07 prot_P21266 [extracellular] + pmet_HMR_1398 [cytosol] → S-(PGA1)-glutathione [cytosol]. (No6), no gene assigned.
- 2.89352e-08 prot_P21266 [extracellular] + pmet_HMR_6995 [cytosol] → benzo[a]pyrene-4,5-oxide [cytosol] + GSH [cytosol]. (No5), no gene assigned.
- 2.02758e-07 prot_P21266 [extracellular] + pmet_HMR_6998 [cytosol] → 7,8-dihydro-7-hydroxy-8-S-glutathionyl-benzo[a]pyrene [cytosol] + H2O [cytosol]. (No5), no gene assigned.
- 2.02758e-07 prot_P21266 [extracellular] + pmet_HMR_7003 [cytosol] → (1R)-hydroxy-(2R)-glutathionyl-1,2-dihydronaphthalene [cytosol]. (No5), no gene assigned.
- 2.02758e-07 prot_P21266 [extracellular] + pmet_HMR_7013 [cytosol] → (1S)-hydroxy-(2S)-glutathionyl-1,2-dihydronaphthalene [cytosol]. (No5), no gene assigned.
- 2.02758e-07 prot_P21266 [extracellular] + pmet_HMR_7022 [cytosol] → aflatoxin B1-exo-8,9-epoxide-GSH [cytosol]. (No5), no gene assigned.
- 2.02758e-07 prot_P21266 [extracellular] + pmet_HMR_7029 [cytosol] → hydrochloride [cytosol] + S-(1,2-dichlorovinyl)glutathione [cytosol]. (No5), no gene assigned.
- 2.02758e-07 prot_P21266 [extracellular] + pmet_HMR_7041 [cytosol] → 3,4-dihydro-3-hydroxy-4-S-glutathionyl bromobenzene [cytosol]. (No5), no gene assigned.
- 2.02758e-07 prot_P21266 [extracellular] + pmet_HMR_7050 [cytosol] → 2,3-dihydro-2-S-glutathionyl-3-hydroxy bromobenzene [cytosol]. (No5), no gene assigned.
- 2.02758e-07 prot_P21266 [extracellular] + pmet_HMR_7079 [cytosol] → 1-nitro-5-hydroxy-6-glutathionyl-5,6-dihydronaphthalene [cytosol]. (No5), no gene assigned.
- 2.02758e-07 prot_P21266 [extracellular] + pmet_HMR_7080 [cytosol] → 1-nitro-5-glutathionyl-6-hydroxy-5,6-dihydronaphthalene [cytosol]. (No5), no gene assigned.
- 2.02758e-07 prot_P21266 [extracellular] + pmet_HMR_7083 [cytosol] → 1-nitro-7-hydroxy-8-glutathionyl-7,8-dihydronaphthalene [cytosol]. (No5), no gene assigned.
- 2.02758e-07 prot_P21266 [extracellular] + pmet_HMR_7084 [cytosol] → 1-nitro-7-glutathionyl-8-hydroxy-7,8-dihydronaphthalene [cytosol]. (No5), no gene assigned.
- 2.02758e-07 prot_P21266 [extracellular] + pmet_HMR_7089 [cytosol] → S-(2,2-dichloro-1-hydroxy)ethyl glutathione [cytosol]. (No5), no gene assigned.
- 2.02758e-07 prot_P21266 [extracellular] + pmet_HMR_7100 [cytosol] → hydrobromic acid [cytosol] + S-(formylmethyl)glutathione [cytosol]. (No5), no gene assigned.
- 56.5003 prot_pool [peroxisome] → prot_P21281 [extracellular]. draw_prot_P21281, encoded by ATP6V1B2.
- pmet_HMR_6916 [mitochondria] + 1.16713e-06 prot_P21281 [extracellular] → ATP [mitochondria] + 4 H+ [mitochondria] + H2O [mitochondria]. (No89), no gene assigned.
- 43.9411 prot_pool [peroxisome] → prot_P21283 [extracellular]. draw_prot_P21283, encoded by ATP6V1C1.
- pmet_HMR_6916 [mitochondria] + 1.16713e-06 prot_P21283 [extracellular] → ATP [mitochondria] + 4 H+ [mitochondria] + H2O [mitochondria]. (No95), no gene assigned.
- 59.6809 prot_pool [peroxisome] → prot_P21397 [extracellular]. draw_prot_P21397, encoded by MAOA.
- pmet_HMR_8604 [cytosol] + 5.14403e-05 prot_P21397 [extracellular] → H2O2 [cytosol] + N4-acetylaminobutanal [cytosol] + NH3 [cytosol]. (No3), no gene assigned.
- 5.14403e-05 prot_P21397 [extracellular] + pmet_HMR_4430 [cytosol] → H2O2 [cytosol] + methylimidazole-acetaldehyde [cytosol] + NH3 [cytosol]. (No3), no gene assigned.
- 5.14403e-05 prot_P21397 [extracellular] + pmet_HMR_8092 [cytosol] → 4,8-dihydroxyquinoline [cytosol] + H2O2 [cytosol] + NH3 [cytosol]. (No2), no gene assigned.
- 0.000187561 prot_P21397 [extracellular] + pmet_HMR_4682 [cytosol] → H2O2 [cytosol] + NH3 [cytosol] + phenylacetaldehyde [cytosol]. (No3), no gene assigned.
- 7.93651e-05 prot_P21397 [extracellular] + pmet_HMR_6713 [cytosol] → H2O2 [cytosol] + indole-3-acetaldehyde [cytosol] + NH3 [cytosol]. (No2), no gene assigned.
- 5.14403e-05 prot_P21397 [extracellular] + pmet_HMR_6719 [cytosol] → 4,6-dihydroxyquinoline [cytosol] + H2O2 [cytosol] + NH3 [cytosol]. (No2), no gene assigned.
- 5.14403e-05 prot_P21397 [extracellular] + pmet_HMR_6745 [cytosol] → 3,4-dihydroxymandelaldehyde [cytosol] + H2O2 [cytosol] + methylamine [cytosol]. (No2), no gene assigned.
- H2O [cytosol] + methylamine [cytosol] + O2 [cytosol] + 4.96032e-05 prot_Q16853 [extracellular] → formaldehyde [cytosol] + H2O2 [cytosol] + NH3 [cytosol]. (No1), encoded by AOC3.
- 5.14403e-05 prot_P21397 [extracellular] + pmet_HMR_6747 [cytosol] → 3-methoxy-4-hydroxyphenylglycolaldehyde [cytosol] + H2O2 [cytosol] + methylamine [cytosol]. (No2), no gene assigned.
- 5.14403e-05 prot_P21397 [extracellular] + pmet_HMR_6751 [cytosol] → 3-methoxy-4-hydroxyphenylglycolaldehyde [cytosol] + H2O2 [cytosol] + NH3 [cytosol]. (No2), no gene assigned.
- 5.14403e-05 prot_P21397 [extracellular] + pmet_HMR_6752 [cytosol] → 3,4-dihydroxymandelaldehyde [cytosol] + H2O2 [cytosol] + NH3 [cytosol]. (No2), no gene assigned.
- 0.00111557 prot_P21397 [extracellular] + pmet_HMR_6758 [cytosol] → 3,4-dihydroxyphenylacetaldehyde [cytosol] + H2O2 [cytosol] + NH3 [cytosol]. (No3), no gene assigned.
- 5.14403e-05 prot_P21397 [extracellular] + pmet_HMR_6764 [cytosol] → 3-methoxy-4-hydroxyphenylacetaldehyde [cytosol] + H2O2 [cytosol] + NH3 [cytosol]. (No2), no gene assigned.
- 5.24109e-05 prot_P21397 [extracellular] + pmet_HMR_6789 [cytosol] → 4-hydroxyphenylacetaldehyde [cytosol] + H2O2 [cytosol] + NH3 [cytosol]. (No3), no gene assigned.
- 1.49343e-05 prot_P21397 [extracellular] + pmet_HMR_4558 [cytosol] → 5-hydroxyindoleacetaldehyde [cytosol] + H2O2 [cytosol] + NH3 [cytosol]. (No2), no gene assigned.
- 5-hydroxyindoleacetaldehyde [cytosol] + H2O [cytosol] + O2 [cytosol] + 9.25926e-06 prot_Q06278 [extracellular] → 5-hydroxyindoleacetate [cytosol] + H2O2 [cytosol]. (No1), encoded by AOX1.
- 98.3979 prot_pool [peroxisome] → prot_P21399 [extracellular]. draw_prot_P21399, encoded by ACO1.
- pmet_HMR_4454 [cytosol] + 5.24109e-05 prot_P21399 [extracellular] → isocitrate [cytosol]. (No1), no gene assigned.
- 5.24109e-05 prot_P21399 [extracellular] + pmet_HMR_4456 [mitochondria] → isocitrate [mitochondria]. (No2), no gene assigned.
- 8.41751e-05 prot_P21399 [extracellular] + pmet_HMR_4458 [mitochondria] → citrate [mitochondria]. (No2), no gene assigned.
- 8.41751e-05 prot_P21399 [extracellular] + pmet_HMR_4589 [mitochondria] → isocitrate [mitochondria]. (No2), no gene assigned.
- 0.000252525 prot_P21399 [extracellular] + pmet_HMR_4454_REV [cytosol] → citrate [cytosol]. (reversible) (No1), no gene assigned.
- ATP [cytosol] + citrate [cytosol] + CoA [cytosol] + 1.73611e-05 prot_P53396 [extracellular] → acetyl-CoA [cytosol] + ADP [cytosol] + OAA [cytosol] + Pi [cytosol]. (No1), encoded by ACLY.
- 0.000252525 prot_P21399 [extracellular] + pmet_HMR_4456_REV [mitochondria] → citrate [mitochondria]. (reversible) (No2), no gene assigned.
- 5.24109e-05 prot_P21399 [extracellular] + pmet_HMR_4458_REV [mitochondria] → cis-aconitate [mitochondria] + H2O [mitochondria]. (reversible) (No2), no gene assigned.
- 0.000252525 prot_P21399 [extracellular] + pmet_HMR_4589_REV [mitochondria] → cis-aconitate [mitochondria] + H2O [mitochondria]. (reversible) (No2), no gene assigned.
- 141.522 prot_pool [peroxisome] → prot_P21439 [extracellular]. draw_prot_P21439, encoded by ABCB4.
- pmet_HMR_0030 [cytosol] + 3.24507e-05 prot_P21439 [extracellular] → activation-ppara [nucleus]. (No1), no gene assigned.
- ATP [cytosol] + bile-PC pool [cytosol] + H2O [cytosol] + 9.4162e-05 prot_P21439 [extracellular] → ADP [cytosol] + bile-PC pool [extracellular] + Pi [cytosol]. (No1), encoded by ABCB4.
- 9.4162e-05 prot_P21439 [extracellular] + pmet_HMR_0476 [cytosol] → ADP [cytosol] + PC-LD pool [extracellular] + Pi [cytosol]. (No1), no gene assigned.
- 43.0097 prot_pool [peroxisome] → prot_P21549 [extracellular]. draw_prot_P21549, encoded by AGXT.
- 63.3671 prot_pool [peroxisome] → prot_P21589 [extracellular]. draw_prot_P21589, encoded by NT5E.
- pmet_HMR_4010 [cytosol] + 9.61169e-07 prot_P21589 [extracellular] → adenosine [cytosol] + Pi [cytosol]. (No4), no gene assigned.
- 9.61169e-07 prot_P21589 [extracellular] + pmet_HMR_4082 [mitochondria] → adenosine [mitochondria] + Pi [mitochondria]. (No4), no gene assigned.
- 9.61169e-07 prot_P21589 [extracellular] + pmet_HMR_4417 [cytosol] → inosine [cytosol] + Pi [cytosol]. (No4), no gene assigned.
- 9.61169e-07 prot_P21589 [extracellular] + pmet_HMR_4449 [cytosol] → guanosine [cytosol] + Pi [cytosol]. (No4), no gene assigned.
- 9.61169e-07 prot_P21589 [extracellular] + pmet_HMR_4602 [cytosol] → deoxyguanosine [cytosol] + Pi [cytosol]. (No4), no gene assigned.
- 9.61169e-07 prot_P21589 [extracellular] + pmet_HMR_4632 [cytosol] → deoxyadenosine [cytosol] + Pi [cytosol]. (No4), no gene assigned.
- 9.61169e-07 prot_P21589 [extracellular] + pmet_HMR_4705 [cytosol] → Pi [cytosol] + xanthosine [cytosol]. (No4), no gene assigned.
- 9.61169e-07 prot_P21589 [extracellular] + pmet_HMR_4056 [cytosol] → Pi [cytosol] + thymidine [cytosol]. (No4), no gene assigned.
- 9.61169e-07 prot_P21589 [extracellular] + pmet_HMR_4177 [cytosol] → cytidine [cytosol] + Pi [cytosol]. (No4), no gene assigned.
- cytidine [cytosol] + H2O [cytosol] + 5.78704e-05 prot_P32320 [extracellular] → NH3 [cytosol] + uridine [cytosol]. (No1), encoded by CDA.
- 9.61169e-07 prot_P21589 [extracellular] + pmet_HMR_4484 [mitochondria] → Pi [mitochondria] + thymidine [mitochondria]. (No4), no gene assigned.
- 9.61169e-07 prot_P21589 [extracellular] + pmet_HMR_4510 [cytosol] → deoxycytidine [cytosol] + Pi [cytosol]. (No4), no gene assigned.
- ATP [cytosol] + deoxycytidine [cytosol] + 0.000694444 prot_P27707 [extracellular] → ADP [cytosol] + dCMP [cytosol]. (No1), encoded by DCK.
- deoxycytidine [cytosol] + H2O [cytosol] + 3.76393e-07 prot_P32320 [extracellular] → deoxyuridine [cytosol] + NH3 [cytosol]. (No1), encoded by CDA.
- AMP [lysosome] + H2O [lysosome] + 9.61169e-07 prot_P21589 [extracellular] → adenosine [lysosome] + Pi [lysosome]. (No1), encoded by NT5E.
- H2O [lysosome] + UMP [lysosome] + 9.61169e-07 prot_P21589 [extracellular] → Pi [lysosome] + uridine [lysosome]. (No1), encoded by NT5E.
- CMP [lysosome] + H2O [lysosome] + 9.61169e-07 prot_P21589 [extracellular] → cytidine [lysosome] + Pi [lysosome]. (No1), encoded by NT5E.
- GMP [lysosome] + H2O [lysosome] + 9.61169e-07 prot_P21589 [extracellular] → guanosine [lysosome] + Pi [lysosome]. (No1), encoded by NT5E.
- 9.61169e-07 prot_P21589 [extracellular] + pmet_HMR_4252 [cytosol] → nicotinate D-ribonucleoside [cytosol] + Pi [cytosol]. (No4), no gene assigned.
- 9.61169e-07 prot_P21589 [extracellular] + pmet_HMR_4264 [cytosol] → nicotinamide ribonucleoside [cytosol] + Pi [cytosol]. (No4), no gene assigned.
- 20.0238 prot_pool [peroxisome] → prot_P21673 [extracellular]. draw_prot_P21673, encoded by SAT1.
- pmet_HMR_6929 [cytosol] + 0.00231481 prot_P21673 [extracellular] → acetyl-CoA [cytosol] + spermine [cytosol]. (No1), no gene assigned.
- 0.00231481 prot_P21673 [extracellular] + pmet_HMR_6930 [peroxisome] → acetyl-CoA [peroxisome] + spermine [peroxisome]. (No1), no gene assigned.
- H2O [peroxisome] + O2 [peroxisome] + spermine [peroxisome] + 2.52525e-06 prot_Q16853 [extracellular] → H2O2 [peroxisome] + NH3 [peroxisome] + spermine monoaldehyde [peroxisome]. (No1), encoded by AOC3.
- H2O [peroxisome] + O2 [peroxisome] + spermine monoaldehyde [peroxisome] + 2.52525e-06 prot_Q16853 [extracellular] → H2O2 [peroxisome] + NH3 [peroxisome] + spermine dialdehyde [peroxisome]. (No1), encoded by AOC3.
- 4.93827e-06 prot_P21673 [extracellular] + pmet_HMR_6938 [cytosol] → acetyl-CoA [cytosol] + spermidine [cytosol]. (No1), no gene assigned.
- 4.93827e-06 prot_P21673 [extracellular] + pmet_HMR_6939 [peroxisome] → acetyl-CoA [peroxisome] + spermidine [peroxisome]. (No1), no gene assigned.
- H2O [peroxisome] + O2 [peroxisome] + spermidine [peroxisome] + 2.52525e-06 prot_Q16853 [extracellular] → H2O2 [peroxisome] + NH3 [peroxisome] + spermidine monoaldehyde 1 [peroxisome]. (No1), encoded by AOC3.
- H2O [peroxisome] + O2 [peroxisome] + spermidine monoaldehyde 1 [peroxisome] + 2.52525e-06 prot_Q16853 [extracellular] → H2O2 [peroxisome] + NH3 [peroxisome] + spermidine dialdehyde [peroxisome]. (No1), encoded by AOC3.
- H2O [peroxisome] + O2 [peroxisome] + spermidine [peroxisome] + 2.52525e-06 prot_Q16853 [extracellular] → H2O2 [peroxisome] + NH3 [peroxisome] + spermidine monoaldehyde 2 [peroxisome]. (No1), encoded by AOC3.
- H2O [peroxisome] + O2 [peroxisome] + spermidine monoaldehyde 2 [peroxisome] + 2.52525e-06 prot_Q16853 [extracellular] → H2O2 [peroxisome] + NH3 [peroxisome] + spermidine dialdehyde [peroxisome]. (No1), encoded by AOC3.
- 0.00032375 prot_P21673 [extracellular] + pmet_HMR_8603 [cytosol] → CoA [cytosol] + N-acetylputrescine [cytosol]. (No1), no gene assigned.
- 5.55556e-05 prot_P21673 [extracellular] + pmet_HMR_6929_REV [cytosol] → CoA [cytosol] + N1-acetylspermine [cytosol]. (reversible) (No1), no gene assigned.
- H2O [cytosol] + N1-acetylspermine [cytosol] + O2 [cytosol] + 0.000992063 prot_Q9NWM0 [extracellular] → acetamidopropanal [cytosol] + H2O2 [cytosol] + spermidine [cytosol]. (No1), encoded by SMOX.
- 5.55556e-05 prot_P21673 [extracellular] + pmet_HMR_6930_REV [peroxisome] → CoA [peroxisome] + N1-acetylspermine [peroxisome]. (reversible) (No1), no gene assigned.
- H2O [peroxisome] + N1-acetylspermine [peroxisome] + O2 [peroxisome] + 0.000992063 prot_Q9NWM0 [extracellular] → acetamidopropanal [peroxisome] + H2O2 [peroxisome] + spermidine [peroxisome]. (No1), encoded by SMOX.
- 3.19285e-05 prot_P21673 [extracellular] + pmet_HMR_6938_REV [cytosol] → CoA [cytosol] + N1-acetylspermidine [cytosol]. (reversible) (No1), no gene assigned.
- H2O [cytosol] + N1-acetylspermidine [cytosol] + O2 [cytosol] + 4.06108e-07 prot_Q9NWM0 [extracellular] → acetamidopropanal [cytosol] + H2O2 [cytosol] + putrescine [cytosol]. (No1), encoded by SMOX.
- 3.19285e-05 prot_P21673 [extracellular] + pmet_HMR_6939_REV [peroxisome] → CoA [peroxisome] + N1-acetylspermidine [peroxisome]. (reversible) (No1), no gene assigned.
- 212.675 prot_pool [peroxisome] → prot_P21675 [extracellular]. draw_prot_P21675, encoded by TAF1.
- pmet_HMR_9577 [cytosol] + 1.73611 prot_P21675 [extracellular] → ADP [cytosol] + phosphoprotein [cytosol]. (No173), no gene assigned.
- 37.5672 prot_pool [peroxisome] → prot_P21695 [extracellular]. draw_prot_P21695, encoded by GPD1.
- 1.15741e-06 prot_P21695 [extracellular] + pmet_HMR_0479 [cytosol] → NAD+ [cytosol] + sn-glycerol-3-phosphate [cytosol]. (No2), no gene assigned.
- 1.15741e-06 prot_P21695 [extracellular] + pmet_HMR_0481 [peroxisome] → NAD+ [peroxisome] + sn-glycerol-3-phosphate [peroxisome]. (No2), no gene assigned.
- 1.15741e-06 prot_P21695 [extracellular] + pmet_HMR_0030 [cytosol] → activation-ppara [nucleus]. (No27), no gene assigned.
- 108.127 prot_pool [peroxisome] → prot_P21709 [extracellular]. draw_prot_P21709, encoded by EPHA1.
- pmet_HMR_7617 [cytosol] + 5.05051e-06 prot_P21709 [extracellular] → tyrosine-phosphate [cytosol] + ADP [cytosol]. (No37), no gene assigned.
- 148.097 prot_pool [peroxisome] → prot_P21860 [extracellular]. draw_prot_P21860, encoded by ERBB3.
- pmet_HMR_7617 [cytosol] + 5.05051e-06 prot_P21860 [extracellular] → tyrosine-phosphate [cytosol] + ADP [cytosol]. (No6), no gene assigned.
- 31.6295 prot_pool [peroxisome] → prot_P21912 [extracellular]. draw_prot_P21912, encoded by SDHB.
- pmet_HMR_4652 [mitochondria] + 3.48967e-06 prot_P21912 [extracellular] → succinate [mitochondria] + ubiquinone [mitochondria]. (No2), no gene assigned.
- 3.48967e-06 prot_P21912 [extracellular] + pmet_HMR_8743 [mitochondria] → FAD [mitochondria] + succinate [mitochondria]. (No2), no gene assigned.
- 1.66334e-06 prot_P21912 [extracellular] + pmet_HMR_4652_REV [mitochondria] → fumarate [mitochondria] + ubiquinol [mitochondria]. (reversible) (No2), no gene assigned.
- 1.66334e-06 prot_P21912 [extracellular] + pmet_HMR_8743_REV [mitochondria] → FADH2 [mitochondria] + fumarate [mitochondria]. (reversible) (No2), no gene assigned.
- 43.1221 prot_pool [peroxisome] → prot_P21953 [extracellular]. draw_prot_P21953, encoded by BCKDHB.
- pmet_HMR_6419 [mitochondria] + 2.95508e-05 prot_P21953 [extracellular] → CO2 [mitochondria] + S-(2-methylbutanoyl)-dihydrolipoamide [mitochondria]. (No1), no gene assigned.
- 2.95508e-05 prot_P21953 [extracellular] + pmet_HMR_6421 [mitochondria] → CO2 [mitochondria] + S-(3-methylbutanoyl)-dihydrolipoamide [mitochondria]. (No1), no gene assigned.
- 2.95508e-05 prot_P21953 [extracellular] + pmet_HMR_3748 [mitochondria] → CO2 [mitochondria] + H+ [mitochondria] + isobutyryl-CoA [mitochondria] + NADH [mitochondria]. (No1), no gene assigned.
- 2.95508e-05 prot_P21953 [extracellular] + pmet_HMR_3767 [mitochondria] → CO2 [mitochondria] + H+ [mitochondria] + isovaleryl-CoA [mitochondria] + NADH [mitochondria]. (No1), no gene assigned.
- 2.95508e-05 prot_P21953 [extracellular] + pmet_HMR_3780 [mitochondria] → 2-methylbutyryl-CoA [mitochondria] + CO2 [mitochondria] + H+ [mitochondria] + NADH [mitochondria]. (No1), no gene assigned.
- 2.95508e-05 prot_P21953 [extracellular] + pmet_HMR_6416 [mitochondria] → CO2 [mitochondria] + S-(2-methylpropanoyl)-dihydrolipoamide [mitochondria]. (No1), no gene assigned.
- 30.0368 prot_pool [peroxisome] → prot_P21964 [extracellular]. draw_prot_P21964, encoded by COMT.
- pmet_HMR_6715 [cytosol] + 0.000280584 prot_P21964 [extracellular] → methyl-indole-3-acetate [cytosol] + SAH [cytosol]. (No1), no gene assigned.
- 0.000280584 prot_P21964 [extracellular] + pmet_HMR_6730 [cytosol] → 3-O-methyldopa [cytosol] + SAH [cytosol]. (No1), no gene assigned.
- 0.000280584 prot_P21964 [extracellular] + pmet_HMR_6736 [cytosol] → N-methylsalsolinol [cytosol] + SAH [cytosol]. (No1), no gene assigned.
- 0.000280584 prot_P21964 [extracellular] + pmet_HMR_6746 [cytosol] → L-metanephrine [cytosol] + SAH [cytosol]. (No1), no gene assigned.
- 0.000280584 prot_P21964 [extracellular] + pmet_HMR_6750 [cytosol] → normetanephrine [cytosol] + SAH [cytosol]. (No1), no gene assigned.
- 0.000280584 prot_P21964 [extracellular] + pmet_HMR_6755 [cytosol] → SAH [cytosol] + vanillylmandelate [cytosol]. (No1), no gene assigned.
- 0.000280584 prot_P21964 [extracellular] + pmet_HMR_6762 [cytosol] → homovanillate [cytosol] + SAH [cytosol]. (No1), no gene assigned.
- 0.00146199 prot_P21964 [extracellular] + pmet_HMR_6763 [cytosol] → 3-methoxytyramine [cytosol] + SAH [cytosol]. (No1), no gene assigned.
- 0.000280584 prot_P21964 [extracellular] + pmet_HMR_6788 [cytosol] → N-methyltyramine [cytosol] + SAH [cytosol]. (No1), no gene assigned.
- 0.000280584 prot_P21964 [extracellular] + pmet_HMR_2044 [cytosol] → 2-hydroxyestradiol-17beta [cytosol] + SAM [cytosol]. (No1), no gene assigned.
- 0.000280584 prot_P21964 [extracellular] + pmet_HMR_2045 [cytosol] → 2-methoxyestradiol-17beta [cytosol] + SAH [cytosol]. (No1), no gene assigned.
- 0.000280584 prot_P21964 [extracellular] + pmet_HMR_2048 [cytosol] → 4-methoxy-17beta-estradiol [cytosol] + SAH [cytosol]. (No1), no gene assigned.
- 0.000280584 prot_P21964 [extracellular] + pmet_HMR_2052 [cytosol] → 4-methoxyestrone [cytosol] + SAH [cytosol]. (No1), no gene assigned.
- 0.000280584 prot_P21964 [extracellular] + pmet_HMR_2058 [cytosol] → 2-methoxyestrone [cytosol] + SAH [cytosol]. (No1), no gene assigned.
- 0.000280584 prot_P21964 [extracellular] + pmet_HMR_2059 [endoplasmic reticulum] → 2-methoxyestrone [endoplasmic reticulum] + SAH [endoplasmic reticulum]. (No1), no gene assigned.
- 0.000280584 prot_P21964 [extracellular] + pmet_HMR_2060 [cytosol] → 2-hydroxyestrone [cytosol] + SAM [cytosol]. (No1), no gene assigned.
- 2-hydroxyestrone [cytosol] + H2O2 [cytosol] + 2.90259e-07 prot_P30041 [extracellular] → estrone-2,3-semiquinone [cytosol] + 2 H+ [cytosol] + H2O [cytosol]. (No1), encoded by PRDX6.
- estrone-2,3-semiquinone [cytosol] + 2 H+ [cytosol] + H2O [cytosol] + 1.32749e-08 prot_P30041 [extracellular] → 2-hydroxyestrone [cytosol] + H2O2 [cytosol]. (reversible) (No1), encoded by PRDX6.
- 0.000280584 prot_P21964 [extracellular] + pmet_HMR_6755_REV [cytosol] → 3,4-dihydroxymandelate [cytosol] + SAM [cytosol]. (reversible) (No1), no gene assigned.
- 0.000280584 prot_P21964 [extracellular] + pmet_HMR_2044_REV [cytosol] → 2-hydroxy-3-methoxy-17beta-estradiol [cytosol] + SAH [cytosol]. (reversible) (No1), no gene assigned.
- 0.000280584 prot_P21964 [extracellular] + pmet_HMR_2045_REV [cytosol] → 2-hydroxyestradiol-17beta [cytosol] + SAM [cytosol]. (reversible) (No1), no gene assigned.
- 0.000280584 prot_P21964 [extracellular] + pmet_HMR_2048_REV [cytosol] → 4-hydroxy-17beta-estradiol [cytosol] + SAM [cytosol]. (reversible) (No1), no gene assigned.
- 4-hydroxy-17beta-estradiol [cytosol] + H2O2 [cytosol] + 2.90259e-07 prot_P30041 [extracellular] → 17beta-estradiol-3,4-semiquinone [cytosol] + 2 H2O [cytosol]. (reversible) (No1), encoded by PRDX6.
- 17beta-estradiol-3,4-semiquinone [cytosol] + 2 H2O [cytosol] + 1.32749e-08 prot_P30041 [extracellular] → 4-hydroxy-17beta-estradiol [cytosol] + H2O2 [cytosol]. (No1), encoded by PRDX6.
- 0.000280584 prot_P21964 [extracellular] + pmet_HMR_2052_REV [cytosol] → 4-hydroxyestrone [cytosol] + SAM [cytosol]. (reversible) (No1), no gene assigned.
- 4-hydroxyestrone [cytosol] + H2O2 [cytosol] + 2.90259e-07 prot_P30041 [extracellular] → estrone-3,4-semiquinone [cytosol] + 2 H+ [cytosol] + H2O [cytosol]. (No1), encoded by PRDX6.